# Nucleotide metabolism - Methanosalsum zhilinae
KEGG pathway mzh01232
Organism: Methanosalsum zhilinae (Prokaryotes > Archaea > Methanobacteriota > Methanosalsum)
Derived from the reference map by orthology, which does not show that the pathway is active here.
Class: Pathway map

[Pyrimidine ribonucleotide biosynthesis, UMP => UDP/UTP,CDP/CTP (module M00052, complete in this genome)]
Step 1: UMP <=> UDP. ATP + UMP <=> ADP + UDP (R00158, EC 2.7.4.22). Catalysed by uridylate kinase: Mzhil_1978.
Step 2: UDP <=> UTP. ATP + UDP <=> ADP + UTP (R00156, EC 2.7.4.6). Catalysed by nucleoside-diphosphate kinase: Mzhil_1255.
Step 3: UTP => CTP. ATP + UTP + Ammonia <=> ADP + Orthophosphate + CTP (R00571, EC 6.3.4.2). Catalysed by CTP synthase: Mzhil_1584. Alternatively: ATP + UTP + L-Glutamine + H2O <=> ADP + Orthophosphate + CTP + L-Glutamate (R00573, EC 6.3.4.2). Catalysed by CTP synthase: Mzhil_1584.
Step 4: CTP <=> CDP. ATP + CDP <=> ADP + CTP (R00570, EC 2.7.4.6). Catalysed by nucleoside-diphosphate kinase: Mzhil_1255.

[Adenine ribonucleotide biosynthesis, IMP => ADP,ATP (module M00049, complete in this genome)]
Step 1: IMP => N6-(1,2-Dicarboxyethyl)-AMP. GTP + IMP + L-Aspartate <=> GDP + Orthophosphate + N6-(1,2-Dicarboxyethyl)-AMP (R01135, EC 6.3.4.4). Catalysed by adenylosuccinate synthase: Mzhil_0530.
Step 2: N6-(1,2-Dicarboxyethyl)-AMP => AMP. N6-(1,2-Dicarboxyethyl)-AMP <=> Fumarate + AMP (R01083, EC 4.3.2.2). Catalysed by adenylosuccinate lyase: Mzhil_0631.
Step 3: AMP <=> ADP. ATP + AMP <=> 2 ADP (R00127, EC 2.7.4.3). Catalysed by adenylate kinase: Mzhil_1205; adenylate kinase: Mzhil_0173.
Step 4: ADP <=> ATP. ATP + NDP <=> ADP + Nucleoside triphosphate (R00331, EC 2.7.4.6). Catalysed by nucleoside-diphosphate kinase: Mzhil_1255.

[Pyrimidine deoxyribonucleotide biosynthesis, UDP => dTTP (module M00938, partly present)]
Step 1: UDP <=> dUDP. Reaction R02018. No gene is listed for this step.
Step 2: dUDP <=> dUTP. ATP + dUDP <=> ADP + dUTP (R02331, EC 2.7.4.6). Catalysed by nucleoside-diphosphate kinase: Mzhil_1255.
Step 3: dUTP => dUMP. dUTP + H2O <=> dUMP + Diphosphate (R02100, EC 3.6.1.23). Catalysed by dUTP diphosphatase: Mzhil_0255.
Step 4: dUMP => dTMP. dUMP + 5,10-Methylenetetrahydrofolate <=> Dihydrofolate + dTMP (R02101, EC 2.1.1.45). Catalysed by thymidylate synthase: Mzhil_0859.
Step 5: dTMP => dTDP. ATP + dTMP <=> ADP + dTDP (R02094, EC 2.7.4.9). Catalysed by dTMP kinase: Mzhil_0379.
Step 6: dTDP <=> dTTP. ATP + dTDP <=> ADP + dTTP (R02093, EC 2.7.4.6). Catalysed by nucleoside-diphosphate kinase: Mzhil_1255.

[Deoxyribonucleotide biosynthesis, ADP/GDP/CDP/UDP => dATP/dGTP/dCTP/dUTP (module M00053, partly present)]
Step 1: ADP => dADP. Reaction R02017. No gene is listed for this step.
Step 2: dADP <=> dATP. ATP + dADP <=> ADP + dATP (R01137, EC 2.7.4.6). Catalysed by nucleoside-diphosphate kinase: Mzhil_1255.
Step 3: New starting compound: GDP => dGDP. Reaction R02019. No gene is listed for this step.
Step 4: dGDP <=> dGTP. ATP + dGDP <=> ADP + dGTP (R01857, EC 2.7.4.6). Catalysed by nucleoside-diphosphate kinase: Mzhil_1255.
Step 5: New starting compound: CDP => dCDP. Reaction R02024. No gene is listed for this step.
Step 6: dCDP <=> dCTP. ATP + dCDP <=> ADP + dCTP (R02326, EC 2.7.4.6). Catalysed by nucleoside-diphosphate kinase: Mzhil_1255.
Step 7: New starting compound: UDP <=> dUDP. Reaction R02018. No gene is listed for this step.
Step 8: dUDP <=> dUTP. Reaction R02331 (Mzhil_1255), as in step 2 of module M00938.

[Guanine ribonucleotide biosynthesis, IMP => GDP,GTP (module M00050, partly present)]
Step 1: IMP => Xanthosine 5'-phosphate. Reaction R01130. No gene is listed for this step.
Step 2: Xanthosine 5'-phosphate => GMP. ATP + Xanthosine 5'-phosphate + Ammonia <=> AMP + Diphosphate + GMP (R01230, EC 6.3.5.2). Catalysed by GMP synthase (glutamine-hydrolysing): Mzhil_0270, Mzhil_0314. Alternatively: ATP + Xanthosine 5'-phosphate + L-Glutamine + H2O <=> AMP + Diphosphate + GMP + L-Glutamate (R01231, EC 6.3.5.2). Catalysed by GMP synthase (glutamine-hydrolysing): Mzhil_0270, Mzhil_0314.
Step 3: GMP <=> GDP. Reaction R00332. No gene is listed for this step.
Step 4: GDP <=> GTP. ATP + GDP <=> ADP + GTP (R00330, EC 2.7.4.6). Catalysed by nucleoside-diphosphate kinase: Mzhil_1255.

[Guanine ribonucleotide degradation, GMP => Urate (module M00959, partly present)]
Step 1: GMP => Guanosine. GMP + H2O <=> Guanosine + Orthophosphate (R01227, EC 3.1.3.5). Catalysed by 5'/3'-nucleotidase: Mzhil_1673.
Step 2: Guanosine <=> Guanine. Reaction R02147. No gene is listed for this step.
Step 3: Guanine => Xanthine. Guanine + H2O <=> Xanthine + Ammonia (R01676, EC 3.5.4.3). Catalysed by guanine deaminase: Mzhil_0609.
Step 4: Xanthine => Urate. Reaction R02103 or R02107. No gene is listed for this step.

[Further reactions]
* IMP => Inosine. IMP + H2O <=> Inosine + Orthophosphate (R01126, EC 3.1.3.5). Catalysed by 5'/3'-nucleotidase: Mzhil_1673.
* AMP => Adenosine. AMP + H2O <=> Adenosine + Orthophosphate (R00183, EC 3.1.3.5). Catalysed by 5'/3'-nucleotidase: Mzhil_1673.
* Adenine <=> AMP. AMP + Diphosphate <=> Adenine + 5-Phospho-alpha-D-ribose 1-diphosphate (R00190, EC 2.4.2.7). Catalysed by adenine phosphoribosyltransferase: Mzhil_1841.
* AMP => Adenine. AMP + Orthophosphate <=> Adenine + D-Ribose 1,5-bisphosphate (R10836, EC 2.4.2.57). Catalysed by AMP phosphorylase: Mzhil_0675.
* dGTP => Deoxyguanosine. dGTP + H2O <=> Deoxyguanosine + Triphosphate (R01856, EC 3.1.5.1). Catalysed by dGTPase: Mzhil_0933.
* dGMP => Deoxyguanosine. dGMP + H2O <=> Deoxyguanosine + Orthophosphate (R01968, EC 3.1.3.5). Catalysed by 5'/3'-nucleotidase: Mzhil_1673.
* Cytosine => Uracil. Cytosine + H2O <=> Uracil + Ammonia (R00974, EC 3.5.4.1). Catalysed by cytosine/creatinine deaminase: Mzhil_1452.
* UMP => Uridine. UMP + H2O <=> Uridine + Orthophosphate (R00963, EC 3.1.3.5). Catalysed by 5'/3'-nucleotidase: Mzhil_1673.
* UMP => Uracil. UMP + Orthophosphate <=> Uracil + D-Ribose 1,5-bisphosphate (R10838, EC 2.4.2.57). Catalysed by AMP phosphorylase: Mzhil_0675.
* CMP => Cytidine. CMP + H2O <=> Cytidine + Orthophosphate (R00511, EC 3.1.3.5). Catalysed by 5'/3'-nucleotidase: Mzhil_1673.
* Cytidine => CMP. ATP + Cytidine <=> ADP + CMP (R00513, EC 2.7.1.213). Catalysed by nucleoside kinase: Mzhil_0761.
* CMP <=> CDP. ATP + CMP <=> ADP + CDP (R00512, EC 2.7.4.25). Catalysed by CMP/dCMP kinase: Mzhil_1203.
* CMP => Cytosine. CMP + Orthophosphate <=> Cytosine + D-Ribose 1,5-bisphosphate (R10837, EC 2.4.2.57). Catalysed by AMP phosphorylase: Mzhil_0675.
* dCMP => dUMP. dCMP + H2O <=> dUMP + Ammonia (R01663, EC 3.5.4.12). Catalysed by dCMP deaminase: Mzhil_1734.
* dUMP => dUDP. ATP + dUMP <=> ADP + dUDP (R02098, EC 2.7.4.9). Catalysed by dTMP kinase: Mzhil_0379.
* dUMP => Deoxyuridine. dUMP + H2O <=> Deoxyuridine + Orthophosphate (R02102, EC 3.1.3.5). Catalysed by 5'/3'-nucleotidase: Mzhil_1673.
* dCMP => Deoxycytidine. dCMP + H2O <=> Deoxycytidine + Orthophosphate (R01664, EC 3.1.3.5). Catalysed by 5'/3'-nucleotidase: Mzhil_1673.
* dCMP <=> dCDP. ATP + dCMP <=> ADP + dCDP (R01665, EC 2.7.4.25). Catalysed by CMP/dCMP kinase: Mzhil_1203.
* dTMP => Thymidine. dTMP + H2O <=> Thymidine + Orthophosphate (R01569, EC 3.1.3.5). Catalysed by 5'/3'-nucleotidase: Mzhil_1673.
* Inosine <=> IMP. ATP + Inosine <=> ADP + IMP (R01131, EC 2.7.1.73). Catalysed by nucleoside kinase: Mzhil_0761.
* Xanthosine 5'-phosphate => Xanthosine. Xanthosine 5'-phosphate + H2O <=> Xanthosine + Orthophosphate (R02719, EC 3.1.3.5). Catalysed by 5'/3'-nucleotidase: Mzhil_1673.
* ATP => dATP. ATP + Formate <=> dATP + CO2 + H2O (R11634, EC 1.1.98.6). Catalysed by ribonucleoside-triphosphate reductase (formate): Mzhil_0281, Mzhil_1702.
* GTP => dGTP. GTP + Formate <=> dGTP + CO2 + H2O (R11633, EC 1.1.98.6). Catalysed by ribonucleoside-triphosphate reductase (formate): Mzhil_0281, Mzhil_1702.
* UTP => dUTP. UTP + Formate <=> dUTP + CO2 + H2O (R11635, EC 1.1.98.6). Catalysed by ribonucleoside-triphosphate reductase (formate): Mzhil_0281, Mzhil_1702.
* CTP => dCTP. CTP + Formate <=> dCTP + CO2 + H2O (R11636, EC 1.1.98.6). Catalysed by ribonucleoside-triphosphate reductase (formate): Mzhil_0281, Mzhil_1702.
* Guanosine <=> GMP. ATP + Guanosine <=> ADP + GMP (R01228, EC 2.7.1.73). Catalysed by nucleoside kinase: Mzhil_0761.
* XTP => Xanthosine 5'-phosphate. XTP + H2O <=> Xanthosine 5'-phosphate + Diphosphate (R02720, EC 3.6.1.66). Catalysed by XTP/dITP diphosphohydrolase: Mzhil_0487.
* dIDP <=> dITP. ATP + dIDP <=> ADP + dITP (R03530, EC 2.7.4.6). Catalysed by nucleoside-diphosphate kinase: Mzhil_1255.
* dITP => 2'-Deoxyinosine 5'-phosphate. dITP + H2O <=> 2'-Deoxyinosine 5'-phosphate + Diphosphate (R03531, EC 3.6.1.66). Catalysed by XTP/dITP diphosphohydrolase: Mzhil_0487.
* 2'-Deoxyinosine 5'-phosphate => Deoxyinosine. 2'-Deoxyinosine 5'-phosphate + H2O <=> Deoxyinosine + Orthophosphate (R12958, EC 3.1.3.5). Catalysed by 5'/3'-nucleotidase: Mzhil_1673.
* IDP <=> ITP. ATP + IDP <=> ADP + ITP (R00722, EC 2.7.4.6). Catalysed by nucleoside-diphosphate kinase: Mzhil_1255.
* dAMP <=> dADP. ATP + dAMP <=> ADP + dADP (R01547, EC 2.7.4.3). Catalysed by adenylate kinase: Mzhil_1205; adenylate kinase: Mzhil_0173.
* dAMP => Deoxyadenosine. dAMP + H2O <=> Deoxyadenosine + Orthophosphate (R02088, EC 3.1.3.5). Catalysed by 5'/3'-nucleotidase: Mzhil_1673.

[Modules complete in this genome]
* Adenine ribonucleotide biosynthesis, IMP => ADP,ATP (M00049)
* Pyrimidine ribonucleotide biosynthesis, UMP => UDP/UTP,CDP/CTP (M00052)
